filtered-Reactions.tbl (DriesClose/Validation-PaRMMoSaHN): petroselinate biosynthesis
Organism: an organism or community that the file does not name
7 reactions and 3 genes.

1. Octanoyl-[acyl-carrier protein]:malonyl-[acyl-carrier-protein] C-acyltransferase (decarboxylating) (rxn05343_c0), EC 2.3.1.180
   H+ + Octanoyl-ACP + Malonyl-acyl-carrierprotein- => CO2 + 3-oxodecanoyl-acp + ACP  (cytosol)
   Genes: EABAIN_03965 or EABAIN_04180 or EABAIN_04200

2. Tetradecanoyl-[acyl-carrier protein]:malonyl-[acyl-carrier-protein] C-acyltransferase (decarboxylating) (rxn05344_c0), EC 2.3.1.180
   H+ + Myristoyl-ACP + Malonyl-acyl-carrierprotein- => CO2 + 3-oxohexadecanoyl-acp + ACP  (cytosol)
   Genes: EABAIN_03965 or EABAIN_04180 or EABAIN_04200

3. dodecanoyl-[acyl-carrier-protein]:malonyl-[acyl-carrier-protein] C-acyltransferase (decarboxylating) (rxn05345_c0), EC 2.3.1.180
   H+ + Dodecanoyl-ACP + Malonyl-acyl-carrierprotein- => CO2 + 3-oxotetradecanoyl-acp + ACP  (cytosol)
   Genes: EABAIN_03965 or EABAIN_04180 or EABAIN_04200

4. butyryl-[acyl-carrier protein]:malonyl-[acyl-carrier-protein] C-acyltransferase (decarboxylating) (rxn05346_c0), EC 2.3.1.180
   H+ + Butyryl-ACP + Malonyl-acyl-carrierprotein- => CO2 + 3-Oxohexanoyl-[acp] + ACP  (cytosol)
   Genes: EABAIN_03965 or EABAIN_04180 or EABAIN_04200

5. Acyl-[acyl-carrier-protein]:malonyl-[acyl-carrier-protein] C-acyltransferase (decarboxylating) (rxn05347_c0), EC 2.3.1.180
   H+ + Malonyl-acyl-carrierprotein- + Acetyl-ACP => CO2 + Acetoacetyl-ACP + ACP  (cytosol)
   Genes: EABAIN_03965 or EABAIN_04180 or EABAIN_04200

6. Decanoyl-[acyl-carrier protein]:malonyl-[acyl-carrier-protein] C-acyltransferase (decarboxylating) (rxn05348_c0), EC 2.3.1.180
   H+ + Decanoyl-ACP + Malonyl-acyl-carrierprotein- => CO2 + 3-oxododecanoyl-acp + ACP  (cytosol)
   Genes: EABAIN_03965 or EABAIN_04180 or EABAIN_04200

7. hexanoyl-[acyl-carrier protein]:malonyl-[acyl-carrier-protein] C-acyltransferase (decarboxylating) (rxn05350_c0), EC 2.3.1.180
   H+ + Hexanoyl-ACP + Malonyl-acyl-carrierprotein- => CO2 + 3-oxooctanoyl-acp + ACP  (cytosol)
   Genes: EABAIN_03965 or EABAIN_04180 or EABAIN_04200

Genes: EABAIN_03965, EABAIN_04180, EABAIN_04200